C5-Branched dibasic acid metabolism - Saccharolobus islandicus LAL14/1
KEGG pathway sic00660
Organism: Saccharolobus islandicus LAL14/1 (Prokaryotes > Archaea > Thermoproteota > Saccharolobus)
The steps and any description are KEGG's general ones. This genome's genes are matched to them by orthology.
Class: Metabolism > Carbohydrate metabolism

## Isoleucine biosynthesis, pyruvate => 2-oxobutanoate (module M00535, partly present)
Step 1: Pyruvate => (R)-2-Methylmalate. Reaction R07399. No gene is listed for this step.
Step 2: (R)-2-Methylmalate <=> 2-Methylmaleate. (R)-2-Methylmalate <=> 2-Methylmaleate + H2O (R03896, EC 4.2.1.35). Catalysed by 3-isopropylmalate/(R)-2-methylmalate dehydratase large subunit: SiL_0251; 3-isopropylmalate/(R)-2-methylmalate dehydratase small subunit: SiL_0250.
Step 3: 2-Methylmaleate <=> D-erythro-3-Methylmalate. 2-Methylmaleate + H2O <=> D-erythro-3-Methylmalate (R03898, EC 4.2.1.35). Catalysed by 3-isopropylmalate/(R)-2-methylmalate dehydratase large subunit: SiL_0251; 3-isopropylmalate/(R)-2-methylmalate dehydratase small subunit: SiL_0250.
Step 4: D-erythro-3-Methylmalate <=> 2-Oxobutanoate. 2-Oxobutanoate + CO2 + NADH + H+ <=> D-erythro-3-Methylmalate + NAD+ (R00994, EC 1.1.1.85). Catalysed by 3-isopropylmalate dehydrogenase: SiL_1275.

## Further reactions
Pyruvate => (S)-2-Acetolactate. (S)-2-Acetolactate + CO2 <=> 2 Pyruvate (R00226, EC 2.2.1.6). Catalysed by acetolactate synthase I/II/III large subunit: SiL_0417, SiL_1431, SiL_2003.
Itaconate <=> Itaconyl-CoA. ATP + Itaconate + CoA <=> ADP + Orthophosphate + Itaconyl-CoA (R02404, EC 6.2.1.5). Catalysed by succinyl-CoA synthetase alpha subunit: SiL_0265; succinyl-CoA synthetase beta subunit: SiL_0266.
